Lactobacillus sanfranciscensis TMW 1.1304 (Tjmoutinho/Lactobacillus): superpathway of chorismate metabolism
Organism: Fructilactobacillus sanfranciscensis TMW 1.1304
3 reactions and 1 gene.
The model file names no subsystems; reactions are grouped by the subsystem or pathway that their identifiers have in BiGG, VMH, KEGG or MetaCyc, so a group may be only a fragment of its pathway.

- H2O + GTP => Formate + H+ + 7,8-Dihydroneopterin 3'-triphosphate in the cytosol. GTP 7,8-8,9-dihydrolase (EC 3.5.4.16), encoded by 714313_._3_._peg_._1394.
- 1-4-Dihydroxy-2-naphthoate + Farnesylfarnesylgeraniol => CO2 + PPi + 2-Demethylmenaquinol 8 in the cytosol. 1,4-dihydroxy-2-naphthoate octaprenyltransferase (EC 2.5.1.74), no gene assigned.
- S-Adenosyl-L-methionine + 2-Demethylmenaquinol 8 => S-Adenosyl-homocysteine + H+ + Menaquinol 8 in the cytosol. S-adenosylmethione:2-demthylmenaquinole methyltransferase (menaquinone 8) (EC 2.1.1.163), no gene assigned.